pairedModel_Abiotrophia_defectiva_ATCC_49176_Acidaminococcus_fermentans_DSM_20731 (dwelkie/iJB785-Matlab-2016-PNAS): Purine catabolism
Organism: Abiotrophia defectiva ATCC 49176
12 reactions and 11 genes.

- Abiotrophia_defectiva_ATCC_49176_h + Abiotrophia_defectiva_ATCC_49176_5aizc → Abiotrophia_defectiva_ATCC_49176_co2 + Abiotrophia_defectiva_ATCC_49176_air in the cytosol. 5aizc decarboxylase, encoded by 592010.4.peg.1807.
- Abiotrophia_defectiva_ATCC_49176_h2o + Abiotrophia_defectiva_ATCC_49176_adn → Abiotrophia_defectiva_ATCC_49176_ade + Abiotrophia_defectiva_ATCC_49176_rib_D in the cytosol. adenosine hydrolase, encoded by 592010.4.peg.1181.
- Abiotrophia_defectiva_ATCC_49176_pi + Abiotrophia_defectiva_ATCC_49176_dad_2 ⇌ Abiotrophia_defectiva_ATCC_49176_ade + Abiotrophia_defectiva_ATCC_49176_2dr1p in the cytosol. purine-nucleoside phosphorylase (Deoxyadenosine), encoded by 592010.4.peg.245 or 592010.4.peg.2571.
- Abiotrophia_defectiva_ATCC_49176_pi + Abiotrophia_defectiva_ATCC_49176_dgsn ⇌ Abiotrophia_defectiva_ATCC_49176_2dr1p + Abiotrophia_defectiva_ATCC_49176_gua in the cytosol. purine-nucleoside phosphorylase (Deoxyguanosine), encoded by 592010.4.peg.245 or 592010.4.peg.2571.
- Abiotrophia_defectiva_ATCC_49176_pi + Abiotrophia_defectiva_ATCC_49176_din ⇌ Abiotrophia_defectiva_ATCC_49176_2dr1p + Abiotrophia_defectiva_ATCC_49176_hxan in the cytosol. purine-nucleoside phosphorylase (Deoxyinosine), encoded by 592010.4.peg.245 or 592010.4.peg.2571.
- Abiotrophia_defectiva_ATCC_49176_pi + Abiotrophia_defectiva_ATCC_49176_ins ⇌ Abiotrophia_defectiva_ATCC_49176_hxan + Abiotrophia_defectiva_ATCC_49176_r1p in the cytosol. purine-nucleoside phosphorylase (Inosine), encoded by 592010.4.peg.245 or 592010.4.peg.2571.
- Abiotrophia_defectiva_ATCC_49176_pi + Abiotrophia_defectiva_ATCC_49176_gsn ⇌ Abiotrophia_defectiva_ATCC_49176_gua + Abiotrophia_defectiva_ATCC_49176_r1p in the cytosol. purine-nucleoside phosphorylase (Guanosine), encoded by 592010.4.peg.245 or 592010.4.peg.2571.
- Abiotrophia_defectiva_ATCC_49176_h2o + Abiotrophia_defectiva_ATCC_49176_imp → Abiotrophia_defectiva_ATCC_49176_pi + Abiotrophia_defectiva_ATCC_49176_ins in the cytosol. 5'-nucleotidase (IMP), encoded by 592010.4.peg.2838.
- Abiotrophia_defectiva_ATCC_49176_ppi + Abiotrophia_defectiva_ATCC_49176_xmp ⇌ Abiotrophia_defectiva_ATCC_49176_prpp + Abiotrophia_defectiva_ATCC_49176_xan in the cytosol. Xanthine phosphoribosyltransferase, reversible, encoded by 592010.4.peg.1171.
- Acidaminococcus_fermentans_DSM_20731_h2o + Acidaminococcus_fermentans_DSM_20731_adn → Acidaminococcus_fermentans_DSM_20731_ade + Acidaminococcus_fermentans_DSM_20731_rib_D in the cytosol. adenosine hydrolase, encoded by g.2555.peg.417 or g.2555.peg.1341.
- Acidaminococcus_fermentans_DSM_20731_h2o + Acidaminococcus_fermentans_DSM_20731_imp → Acidaminococcus_fermentans_DSM_20731_pi + Acidaminococcus_fermentans_DSM_20731_ins in the cytosol. 5'-nucleotidase (IMP), encoded by g.2555.peg.1693.
- Acidaminococcus_fermentans_DSM_20731_prpp + Acidaminococcus_fermentans_DSM_20731_xan → Acidaminococcus_fermentans_DSM_20731_ppi + Acidaminococcus_fermentans_DSM_20731_xmp in the cytosol. xanthine phosphoribosyltransferase, encoded by g.2555.peg.685 or g.2555.peg.1612.